Cardiolipin Biosynthesis CL(i-12:0/i-15:0/a-13:0/i-21:0) (SMP0052065, PW052973)

Organism: Homo sapiens
Category: Disease

Description
Cardiolipin (CL) is an important component of the inner mitochondrial membrane where it constitutes about 20% of the total lipid composition. It is essential for the optimal function of numerous enzymes that are involved in mitochondrial energy metabolism. (Wikipedia) Cardiolipin biosynthesis occurs mainly in the mitochondria, but there also exists an alternative synthesis route for CDP-diacylglycerol that takes place in the endoplasmic reticulum. This second route may supplement this pathway. All membrane-localized enzymes are coloured dark green in the image. First, dihydroxyacetone phosphate (or glycerone phosphate) from glycolysis is used by the cytosolic enzyme glycerol-3-phosphate dehydrogenase [NAD(+)] to synthesize sn-glycerol 3-phosphate. Second, the mitochondrial outer membrane enzyme glycerol-3-phosphate acyltransferase esterifies an acyl-group to the sn-1 position of sn-glycerol 3-phosphate to form 1-acyl-sn-glycerol 3-phosphate (lysophosphatidic acid or LPA). Third, the enzyme 1-acyl-sn-glycerol-3-phosphate acyltransferase converts LPA into phosphatidic acid (PA or 1,2-diacyl-sn-glycerol 3-phosphate) by esterifying an acyl-group to the sn-2 position of the glycerol backbone. PA is then transferred to the inner mitochondrial membrane to continue cardiolipin synthesis. Fourth, magnesium-dependent phosphatidate cytidylyltransferase catalyzes the conversion of PA into CDP-diacylglycerol. Fifth, CDP-diacylglycerol--glycerol-3-phosphate 3-phosphatidyltransferase synthesizes phosphatidylglycerophosphate (PGP). Sixth, phosphatidylglycerophosphatase and protein-tyrosine phosphatase dephosphorylates PGP to form phosphatidylglycerol (PG). Last, cardiolipin synthase catalyzes the synthesis of cardiolipin by transferring a phosphatidyl group from a second CDP-diacylglycerol to PG. It requires a divalent metal cation cofactor. Newly synthesized cardiolipins undergo remodeling, a process carried out by the enzyme tafazzin. A mutated tafazzin gene disrupts this post-synthetic remodeling and causes Barth syndrome (BTHS), an X-linked human disease (PMID: 16973164). BTHS patients seem to lack acyl specificity and consequently, many potential cardiolipin species can exist (PMID: 16226238).

Proteins
Phosphatidate cytidylyltransferase 2 (CDS2, O95674); Cardiolipin synthase (CRLS1, Q9UJA2); CDP-diacylglycerol--glycerol-3-phosphate 3-phosphatidyltransferase, mitochondrial (PGS1, Q32NB8); Glycerol-3-phosphate acyltransferase 1, mitochondrial (GPAM, Q9HCL2); Glycerol-3-phosphate dehydrogenase [NAD(+)], cytoplasmic (GPD1, P21695); Phosphatidylglycerophosphatase and protein-tyrosine phosphatase 1 (PTPMT1, Q8WUK0); 1-acyl-sn-glycerol-3-phosphate acyltransferase epsilon (AGPAT5, Q9NUQ2)

Metabolites
CDP-DG(a-13:0/i-21:0); CDP-DG(i-12:0/i-15:0); CL(i-12:0/i-15:0/a-13:0/i-21:0); Coenzyme A; Cytidine monophosphate; Cytidine triphosphate; Dihydroxyacetone phosphate; Glycerol 3-phosphate; Hydrogen Ion; Isododecanoyl-CoA; Isopentadecanoyl-CoA; LPA(i-12:0/0:0); NAD; NADH; PA(i-12:0/i-15:0); PG(i-12:0/i-15:0); PGP(i-12:0/i-15:0); Phosphate; Pyrophosphate; Water

Steps
1. NADH + Dihydroxyacetone phosphate + Hydrogen Ion => NAD + Glycerol 3-phosphate; catalysed by Glycerol-3-phosphate dehydrogenase [NAD(+)], cytoplasmic (GPD1)
2. Isododecanoyl-CoA + Glycerol 3-phosphate => Coenzyme A + LPA(i-12:0/0:0); catalysed by Glycerol-3-phosphate acyltransferase 1, mitochondrial (GPAM)
3. LPA(i-12:0/0:0) + Isopentadecanoyl-CoA => Coenzyme A + PA(i-12:0/i-15:0); catalysed by 1-acyl-sn-glycerol-3-phosphate acyltransferase epsilon (AGPAT5)
4. Cytidine triphosphate + PA(i-12:0/i-15:0) => Pyrophosphate + CDP-DG(i-12:0/i-15:0); catalysed by Phosphatidate cytidylyltransferase 2 (CDS2); EC 2.7.7.41
5. Glycerol 3-phosphate + CDP-DG(i-12:0/i-15:0) => PGP(i-12:0/i-15:0) + Cytidine monophosphate; catalysed by CDP-diacylglycerol--glycerol-3-phosphate 3-phosphatidyltransferase, mitochondrial (PGS1); EC 2.7.8.5
6. PGP(i-12:0/i-15:0) + Water => PG(i-12:0/i-15:0) + Phosphate; catalysed by Phosphatidylglycerophosphatase and protein-tyrosine phosphatase 1 (PTPMT1)
7. CDP-DG(a-13:0/i-21:0) + PG(i-12:0/i-15:0) => Cytidine monophosphate + CL(i-12:0/i-15:0/a-13:0/i-21:0); catalysed by Cardiolipin synthase (CRLS1)

Linked pathways
Glycolysis via Dihydroxyacetone phosphate

References
PMID 16678169, PMID 21173190, PMID 22409430, PMID 18238778, PMID 16460752, PMID 24549054, PMID 7772607, PMID 14702039, PMID 17974005